Pathway: Metabolic pathways - Agrobacterium pusense CFBP5875 (part 2 of 8)
KEGG pathway rpus01100
Organism: Agrobacterium pusense CFBP5875 (Prokaryotes > Bacteria > Alphaproteobacteria > Agrobacterium)
Derived from the reference map by orthology, which does not show that the pathway is active here.

PreQ1 biosynthesis, GTP => 7-Aminomethyl-7-deazaguanine (module M00988, complete in this genome)
7) 7-Carboxy-7-carbaguanine <=> 7-Cyano-7-carbaguanine. 2 ATP + Ammonia + 7-Carboxy-7-carbaguanine <=> 2 AMP + 2 Diphosphate + 7-Cyano-7-carbaguanine (R09978, EC 6.3.4.20). Catalysed by 7-cyano-7-deazaguanine synthase: queC (CFBP5875_21275).
8) 7-Cyano-7-carbaguanine <=> 7-Aminomethyl-7-carbaguanine. 7-Aminomethyl-7-carbaguanine + 2 NADP+ <=> 7-Cyano-7-carbaguanine + 2 NADPH + 2 H+ (R07605, EC 1.7.1.13). Catalysed by 7-cyano-7-deazaguanine reductase: queF (CFBP5875_09775).

Shikimate pathway, phosphoenolpyruvate + erythrose-4P => chorismate (module M00022, complete in this genome)
1) Phosphoenolpyruvate + D-Erythrose 4-phosphate <=> 2-Dehydro-3-deoxy-D-arabino-heptonate 7-phosphate. Phosphoenolpyruvate + D-Erythrose 4-phosphate + H2O <=> 2-Dehydro-3-deoxy-D-arabino-heptonate 7-phosphate + Orthophosphate (R01826, EC 2.5.1.54). Catalysed by 3-deoxy-7-phosphoheptulonate synthase: CFBP5875_06665.
2) 2-Dehydro-3-deoxy-D-arabino-heptonate 7-phosphate <=> 3-Dehydroquinate. 2-Dehydro-3-deoxy-D-arabino-heptonate 7-phosphate <=> 3-Dehydroquinate + Orthophosphate (R03083, EC 4.2.3.4). Catalysed by 3-dehydroquinate synthase: CFBP5875_17005.
3) 3-Dehydroquinate <=> 3-Dehydroshikimate. 3-Dehydroquinate <=> 3-Dehydroshikimate + H2O (R03084, EC 4.2.1.10). Catalysed by 3-dehydroquinate dehydratase II: aroQ (CFBP5875_05550), aroQ (CFBP5875_14985).
4) 3-Dehydroshikimate <=> Shikimate. Shikimate + NADP+ <=> 3-Dehydroshikimate + NADPH + H+ (R02413, EC 1.1.1.25). Catalysed by shikimate dehydrogenase: CFBP5875_12605.
5) Shikimate <=> Shikimate 3-phosphate. ATP + Shikimate <=> ADP + Shikimate 3-phosphate (R02412, EC 2.7.1.71). Catalysed by shikimate kinase: CFBP5875_17010.
6) Shikimate 3-phosphate <=> 5-O-(1-Carboxyvinyl)-3-phosphoshikimate. Phosphoenolpyruvate + Shikimate 3-phosphate <=> Orthophosphate + 5-O-(1-Carboxyvinyl)-3-phosphoshikimate (R03460, EC 2.5.1.19). Catalysed by 3-phosphoshikimate 1-carboxyvinyltransferase: aroA (CFBP5875_01700).
7) 5-O-(1-Carboxyvinyl)-3-phosphoshikimate <=> Chorismate. 5-O-(1-Carboxyvinyl)-3-phosphoshikimate <=> Chorismate + Orthophosphate (R01714, EC 4.2.3.5). Catalysed by chorismate synthase: aroC (CFBP5875_02295).

UDP-MurNAc biosynthesis, Fru-6P => UDP-MurNAc (module M00995, complete in this genome)
1) D-Fructose 6-phosphate <=> D-Glucosamine 6-phosphate. L-Glutamine + D-Fructose 6-phosphate <=> L-Glutamate + D-Glucosamine 6-phosphate (R00768, EC 2.6.1.16). Catalysed by glutamine---fructose-6-phosphate transaminase (isomerizing): glmS (CFBP5875_07535), CFBP5875_11455.
2) D-Glucosamine 6-phosphate <=> alpha-D-Glucosamine 1-phosphate. alpha-D-Glucosamine 1-phosphate <=> D-Glucosamine 6-phosphate (R02060, EC 5.4.2.10). Catalysed by phosphoglucosamine mutase: CFBP5875_17145.
3) alpha-D-Glucosamine 1-phosphate <=> N-Acetyl-alpha-D-glucosamine 1-phosphate. Acetyl-CoA + alpha-D-Glucosamine 1-phosphate <=> CoA + N-Acetyl-alpha-D-glucosamine 1-phosphate (R05332, EC 2.3.1.157). Catalysed by bifunctional UDP-N-acetylglucosamine pyrophosphorylase / glucosamine-1-phosphate N-acetyltransferase: glmU (CFBP5875_07540).
4) N-Acetyl-alpha-D-glucosamine 1-phosphate <=> UDP-N-acetyl-alpha-D-glucosamine. UTP + N-Acetyl-alpha-D-glucosamine 1-phosphate <=> Diphosphate + UDP-N-acetyl-alpha-D-glucosamine (R00416, EC 2.7.7.23). Catalysed by bifunctional UDP-N-acetylglucosamine pyrophosphorylase / glucosamine-1-phosphate N-acetyltransferase: glmU.
5) UDP-N-acetyl-alpha-D-glucosamine <=> UDP-N-acetyl-3-(1-carboxyvinyl)-D-glucosamine. Phosphoenolpyruvate + UDP-N-acetyl-alpha-D-glucosamine <=> UDP-N-acetyl-3-(1-carboxyvinyl)-D-glucosamine + Orthophosphate (R00660, EC 2.5.1.7). Catalysed by UDP-N-acetylglucosamine 1-carboxyvinyltransferase: murA (CFBP5875_00900).
6) UDP-N-acetyl-3-(1-carboxyvinyl)-D-glucosamine <=> UDP-N-acetylmuramate. UDP-N-acetylmuramate + NAD+ <=> UDP-N-acetyl-3-(1-carboxyvinyl)-D-glucosamine + NADH + H+ (R03191, EC 1.3.1.98). Catalysed by UDP-N-acetylmuramate dehydrogenase: murB (CFBP5875_08900). Alternatively: UDP-N-acetylmuramate + NADP+ <=> UDP-N-acetyl-3-(1-carboxyvinyl)-D-glucosamine + NADPH + H+ (R03192, EC 1.3.1.98). Catalysed by UDP-N-acetylmuramate dehydrogenase: murB.

Tryptophan biosynthesis, chorismate => tryptophan (module M00023, complete in this genome)
1) Chorismate <=> Anthranilate. Chorismate + Ammonia <=> Anthranilate + Pyruvate + H2O (R00985, EC 4.1.3.27). Catalysed by anthranilate synthase: CFBP5875_09855. Alternatively: Chorismate + L-Glutamine <=> Anthranilate + Pyruvate + L-Glutamate (R00986, EC 4.1.3.27). Catalysed by anthranilate synthase: CFBP5875_09855.
2) Anthranilate <=> N-(5-Phospho-D-ribosyl)anthranilate. N-(5-Phospho-D-ribosyl)anthranilate + Diphosphate <=> Anthranilate + 5-Phospho-alpha-D-ribose 1-diphosphate (R01073, EC 2.4.2.18). Catalysed by anthranilate phosphoribosyltransferase: trpD (CFBP5875_07030).
3) N-(5-Phospho-D-ribosyl)anthranilate <=> 1-(2-Carboxyphenylamino)-1-deoxy-D-ribulose 5-phosphate (R03509, EC 5.3.1.24). Catalysed by phosphoribosylanthranilate isomerase: CFBP5875_12675.
4) 1-(2-Carboxyphenylamino)-1-deoxy-D-ribulose 5-phosphate <=> Indoleglycerol phosphate. 1-(2-Carboxyphenylamino)-1-deoxy-D-ribulose 5-phosphate <=> Indoleglycerol phosphate + CO2 + H2O (R03508, EC 4.1.1.48). Catalysed by indole-3-glycerol phosphate synthase: trpC (CFBP5875_07035).
5) Indoleglycerol phosphate <=> L-Tryptophan. L-Serine + Indoleglycerol phosphate <=> L-Tryptophan + D-Glyceraldehyde 3-phosphate + H2O (R02722, EC 4.2.1.20). Catalysed by tryptophan synthase alpha chain: CFBP5875_12685; tryptophan synthase beta chain: trpB (CFBP5875_12680).

Ornithine biosynthesis, glutamate => ornithine (module M00028, complete in this genome)
1) L-Glutamate <=> N-Acetyl-L-glutamate. Acetyl-CoA + L-Glutamate <=> CoA + N-Acetyl-L-glutamate (R00259, EC 2.3.1.1). Catalysed by glutamate N-acetyltransferase / amino-acid N-acetyltransferase: argJ (CFBP5875_16535).
2) N-Acetyl-L-glutamate <=> N-Acetyl-L-glutamate 5-phosphate. ATP + N-Acetyl-L-glutamate <=> ADP + N-Acetyl-L-glutamate 5-phosphate (R02649, EC 2.7.2.8). Catalysed by acetylglutamate kinase: argB (CFBP5875_00280).
3) N-Acetyl-L-glutamate 5-phosphate <=> N-Acetyl-L-glutamate 5-semialdehyde. N-Acetyl-L-glutamate 5-semialdehyde + Orthophosphate + NADP+ <=> N-Acetyl-L-glutamate 5-phosphate + NADPH + H+ (R03443, EC 1.2.1.38). Catalysed by N-acetyl-gamma-glutamyl-phosphate reductase: argC (CFBP5875_05135).
4) N-Acetyl-L-glutamate 5-semialdehyde <=> N-Acetylornithine. N-Acetylornithine + 2-Oxoglutarate <=> N-Acetyl-L-glutamate 5-semialdehyde + L-Glutamate (R02283, EC 2.6.1.11). Catalysed by acetylornithine/N-succinyldiaminopimelate aminotransferase: CFBP5875_00550.
5) N-Acetylornithine <=> L-Ornithine. N-Acetylornithine + H2O <=> Acetate + L-Ornithine (R00669, EC 3.5.1.16). Catalysed by acetylornithine deacetylase: argE (CFBP5875_20905). Alternatively: N-Acetylornithine + L-Glutamate <=> L-Ornithine + N-Acetyl-L-glutamate (R02282, EC 2.3.1.35). Catalysed by glutamate N-acetyltransferase / amino-acid N-acetyltransferase: argJ.

Glyoxylate cycle (module M00012, complete in this genome)
1) Acetyl-CoA + Oxaloacetate <=> Citrate. Reaction R00351 (gltA), as in step 1 of module M00009.
2) Citrate <=> cis-Aconitate. Reaction R01325 (acnA, CFBP5875_14255), as in step 2 of module M00009.
3) cis-Aconitate <=> Isocitrate. Reaction R01900 (acnA, CFBP5875_14255), as in step 2 of module M00009.
4) Isocitrate <=> Glyoxylate. Isocitrate <=> Succinate + Glyoxylate (R00479, EC 4.1.3.1). Catalysed by isocitrate/methylisocitrate lyase: aceA (CFBP5875_01250).
5) Acetyl-CoA + Glyoxylate <=> (S)-Malate. (S)-Malate + CoA <=> Acetyl-CoA + H2O + Glyoxylate (R00472, EC 2.3.3.9). Catalysed by malate synthase: CFBP5875_12830.
6) (S)-Malate <=> Oxaloacetate. Reaction R00342 (mdh), as in step 10 of module M00009.

Glycolysis, core module involving three-carbon compounds (module M00002, complete in this genome)
1) Glycerone phosphate <=> D-Glyceraldehyde 3-phosphate. D-Glyceraldehyde 3-phosphate <=> Glycerone phosphate (R01015, EC 5.3.1.1). Catalysed by triosephosphate isomerase (TIM): CFBP5875_06725.
2) D-Glyceraldehyde 3-phosphate <=> 3-Phospho-D-glyceroyl phosphate. D-Glyceraldehyde 3-phosphate + Orthophosphate + NAD+ <=> 3-Phospho-D-glyceroyl phosphate + NADH + H+ (R01061, EC 1.2.1.12). Catalysed by glyceraldehyde 3-phosphate dehydrogenase (phosphorylating): gap (CFBP5875_17290).
3) 3-Phospho-D-glyceroyl phosphate <=> 3-Phospho-D-glycerate. ATP + 3-Phospho-D-glycerate <=> ADP + 3-Phospho-D-glyceroyl phosphate (R01512, EC 2.7.2.3). Catalysed by phosphoglycerate kinase: CFBP5875_17300.
4) 3-Phospho-D-glycerate <=> 2-Phospho-D-glycerate. 2-Phospho-D-glycerate <=> 3-Phospho-D-glycerate (R01518, EC 5.4.2.11, 5.4.2.12). Catalysed by 2,3-bisphosphoglycerate-independent phosphoglycerate mutase: CFBP5875_16305; 2,3-bisphosphoglycerate-dependent phosphoglycerate mutase: CFBP5875_10120.
5) 2-Phospho-D-glycerate <=> Phosphoenolpyruvate. 2-Phospho-D-glycerate <=> Phosphoenolpyruvate + H2O (R00658, EC 4.2.1.11). Catalysed by enolase 1/2/3: CFBP5875_05860.
6) Phosphoenolpyruvate <=> Pyruvate. ATP + Pyruvate <=> ADP + Phosphoenolpyruvate (R00200, EC 2.7.1.40). Catalysed by pyruvate kinase: pyk (CFBP5875_17420).

Threonine biosynthesis, aspartate => homoserine => threonine (module M00018, complete in this genome)
1) L-Aspartate <=> 4-Phospho-L-aspartate. Reaction R00480 (CFBP5875_20360), as in step 1 of module M00016.
2) 4-Phospho-L-aspartate <=> L-Aspartate 4-semialdehyde. Reaction R02291 (CFBP5875_10845), as in step 2 of module M00016.
3) L-Aspartate 4-semialdehyde <=> L-Homoserine. L-Homoserine + NAD+ <=> L-Aspartate 4-semialdehyde + NADH + H+ (R01773, EC 1.1.1.3). Catalysed by homoserine dehydrogenase: CFBP5875_06560. Alternatively: L-Homoserine + NADP+ <=> L-Aspartate 4-semialdehyde + NADPH + H+ (R01775, EC 1.1.1.3). Catalysed by homoserine dehydrogenase: CFBP5875_06560.
4) L-Homoserine <=> O-Phospho-L-homoserine. ATP + L-Homoserine <=> ADP + O-Phospho-L-homoserine (R01771, EC 2.7.1.39). Catalysed by homoserine kinase type II: CFBP5875_02405.
5) O-Phospho-L-homoserine <=> L-Threonine. O-Phospho-L-homoserine + H2O <=> L-Threonine + Orthophosphate (R01466, EC 4.2.3.1). Catalysed by threonine synthase: CFBP5875_02460.

Pyrimidine deoxyribonucleotide biosynthesis, UDP => dTTP (module M00938, complete in this genome)
1) UDP <=> dUDP. Reaction R02018 (CFBP5875_07255, nrdE, nrdF), as in step 7 of module M00053.
2) dUDP <=> dUTP. Reaction R02331 (CFBP5875_04330), as in step 8 of module M00053.
3) dUTP <=> dUMP. dUTP + H2O <=> dUMP + Diphosphate (R02100, EC 3.6.1.23). Catalysed by dUTP diphosphatase: CFBP5875_14120.
4) dUMP <=> dTMP. dUMP + 5,10-Methylenetetrahydrofolate <=> Dihydrofolate + dTMP (R02101, EC 2.1.1.45). Catalysed by thymidylate synthase: CFBP5875_08695.
5) dTMP <=> dTDP. ATP + dTMP <=> ADP + dTDP (R02094, EC 2.7.4.9). Catalysed by dTMP kinase: CFBP5875_06155.
6) dTDP <=> dTTP. ATP + dTDP <=> ADP + dTTP (R02093, EC 2.7.4.6). Catalysed by nucleoside-diphosphate kinase: CFBP5875_04330.

Betaine degradation, bacteria, betaine => pyruvate (module M00975, complete in this genome)
1) Betaine <=> N,N-Dimethylglycine. Betaine + NADH + H+ + Oxygen <=> N,N-Dimethylglycine + NAD+ + Formaldehyde + H2O (R13016, EC 1.14.13.251). Catalysed by glycine betaine monooxygenase A: CFBP5875_02165; glycine betaine monooxygenase B: CFBP5875_02170.
2) N,N-Dimethylglycine <=> Sarcosine. N,N-Dimethylglycine + Tetrahydrofolate + Electron-transferring flavoprotein <=> Sarcosine + 5,10-Methylenetetrahydrofolate + Reduced electron-transferring flavoprotein (R01565, EC 1.5.8.4). Catalysed by dimethylglycine dehydrogenase: CFBP5875_06765.
3) Sarcosine <=> Glycine. Sarcosine + H2O + Oxygen <=> Glycine + Formaldehyde + Hydrogen peroxide (R00610, EC 1.5.3.1). Catalysed by sarcosine oxidase, subunit alpha: CFBP5875_15900, CFBP5875_19850; sarcosine oxidase, subunit beta: CFBP5875_15910, CFBP5875_19835; sarcosine oxidase, subunit delta: CFBP5875_15905, CFBP5875_19845; sarcosine oxidase, subunit gamma: soxG (CFBP5875_15895), soxG (CFBP5875_19855). Alternatively: Sarcosine + Tetrahydrofolate + Oxygen <=> Glycine + 5,10-Methylenetetrahydrofolate + Hydrogen peroxide (R12967, EC 1.5.3.24). Catalysed by sarcosine oxidase, subunit alpha: CFBP5875_15900, CFBP5875_19850; sarcosine oxidase, subunit beta: CFBP5875_15910, CFBP5875_19835; sarcosine oxidase, subunit delta: CFBP5875_15905, CFBP5875_19845; sarcosine oxidase, subunit gamma: soxG.
4) Glycine <=> L-Serine. 5,10-Methylenetetrahydrofolate + Glycine + H2O <=> Tetrahydrofolate + L-Serine (R00945, EC 2.1.2.1). Catalysed by glycine hydroxymethyltransferase: CFBP5875_04800.
5) L-Serine <=> Pyruvate. L-Serine <=> Pyruvate + Ammonia (R00220, EC 4.3.1.17, 4.3.1.19). Catalysed by L-serine dehydratase: CFBP5875_07390; threonine dehydratase: ilvA (CFBP5875_04940), CFBP5875_12090, eutB (CFBP5875_19360).

Adenine ribonucleotide degradation, AMP => Urate (module M00958, complete in this genome)
1) AMP <=> IMP. Reaction R00181. No gene is listed for this step.
2) IMP <=> Inosine. IMP + H2O <=> Inosine + Orthophosphate (R01126, EC 3.1.3.5). Catalysed by 5'/3'-nucleotidase: surE (CFBP5875_07105); 5'-nucleotidase / UDP-sugar diphosphatase: CFBP5875_17460.
3) From the substrate of step 1: AMP <=> Adenosine. AMP + H2O <=> Adenosine + Orthophosphate (R00183, EC 3.1.3.5). Catalysed by 5'/3'-nucleotidase: surE; 5'-nucleotidase / UDP-sugar diphosphatase: CFBP5875_17460.
4) Adenosine <=> Inosine. Adenosine + H2O <=> Inosine + Ammonia (R01560, EC 3.5.4.4). Catalysed by adenosine deaminase: CFBP5875_13260; purine-nucleoside/S-methyl-5'-thioadenosine phosphorylase / adenosine deaminase: pgeF (CFBP5875_09465).
5) Inosine <=> Hypoxanthine. Inosine + Orthophosphate <=> Hypoxanthine + alpha-D-Ribose 1-phosphate (R01863, EC 2.4.2.1). Catalysed by purine-nucleoside phosphorylase: CFBP5875_13235; purine-nucleoside/S-methyl-5'-thioadenosine phosphorylase / adenosine deaminase: pgeF.
6) Hypoxanthine <=> Xanthine. Hypoxanthine + NAD+ + H2O <=> Xanthine + NADH + H+ (R01768, EC 1.17.1.4). Catalysed by xanthine dehydrogenase YagR molybdenum-binding subunit: CFBP5875_17865, CFBP5875_18450; xanthine dehydrogenase YagS FAD-binding subunit: CFBP5875_17860, CFBP5875_18455; xanthine dehydrogenase small subunit: xdhA (CFBP5875_09950); xanthine dehydrogenase large subunit: xdhB (CFBP5875_09955); xanthine dehydrogenase YagT iron-sulfur-binding subunit: CFBP5875_17855, paoA (CFBP5875_18460).
7) Xanthine <=> Urate. Xanthine + NAD+ + H2O <=> Urate + NADH + H+ (R02103, EC 1.17.1.4). Catalysed by xanthine dehydrogenase YagR molybdenum-binding subunit: CFBP5875_17865, CFBP5875_18450; xanthine dehydrogenase YagS FAD-binding subunit: CFBP5875_17860, CFBP5875_18455; xanthine dehydrogenase small subunit: xdhA; xanthine dehydrogenase large subunit: xdhB; xanthine dehydrogenase YagT iron-sulfur-binding subunit: CFBP5875_17855, paoA.

Guanine ribonucleotide biosynthesis, IMP => GDP,GTP (module M00050, complete in this genome)
1) IMP <=> Xanthosine 5'-phosphate. IMP + NAD+ + H2O <=> Xanthosine 5'-phosphate + NADH + H+ (R01130, EC 1.1.1.205). Catalysed by IMP dehydrogenase: guaB (CFBP5875_01620).
2) Xanthosine 5'-phosphate <=> GMP. ATP + Xanthosine 5'-phosphate + Ammonia <=> AMP + Diphosphate + GMP (R01230, EC 6.3.5.2). Catalysed by GMP synthase (glutamine-hydrolysing): CFBP5875_11700, guaA (CFBP5875_13950). Alternatively: ATP + Xanthosine 5'-phosphate + L-Glutamine + H2O <=> AMP + Diphosphate + GMP + L-Glutamate (R01231, EC 6.3.5.2). Catalysed by GMP synthase (glutamine-hydrolysing): CFBP5875_11700, guaA.
3) GMP <=> GDP. ATP + GMP <=> ADP + GDP (R00332, EC 2.7.4.8). Catalysed by guanylate kinase: CFBP5875_04230.
4) GDP <=> GTP. ATP + GDP <=> ADP + GTP (R00330, EC 2.7.4.6). Catalysed by nucleoside-diphosphate kinase: CFBP5875_04330.

Pyrimidine ribonucleotide biosynthesis, UMP => UDP/UTP,CDP/CTP (module M00052, complete in this genome)
1) UMP <=> UDP. ATP + UMP <=> ADP + UDP (R00158, EC 2.7.4.22). Catalysed by uridylate kinase: CFBP5875_05775.
2) UDP <=> UTP. ATP + UDP <=> ADP + UTP (R00156, EC 2.7.4.6). Catalysed by nucleoside-diphosphate kinase: CFBP5875_04330.
3) UTP <=> CTP. ATP + UTP + Ammonia <=> ADP + Orthophosphate + CTP (R00571, EC 6.3.4.2). Catalysed by CTP synthase: CFBP5875_06715. Alternatively: ATP + UTP + L-Glutamine + H2O <=> ADP + Orthophosphate + CTP + L-Glutamate (R00573, EC 6.3.4.2). Catalysed by CTP synthase: CFBP5875_06715.
4) CTP <=> CDP. ATP + CDP <=> ADP + CTP (R00570, EC 2.7.4.6). Catalysed by nucleoside-diphosphate kinase: CFBP5875_04330.

Histidine degradation, histidine => N-formiminoglutamate => glutamate (module M00045, complete in this genome)
1) L-Histidine <=> Urocanate. L-Histidine <=> Urocanate + Ammonia (R01168, EC 4.3.1.3). Catalysed by histidine ammonia-lyase: hutH (CFBP5875_18655), CFBP5875_20600.
2) Urocanate <=> 4-Imidazolone-5-propanoate. 4-Imidazolone-5-propanoate <=> Urocanate + H2O (R02914, EC 4.2.1.49). Catalysed by urocanate hydratase: CFBP5875_18665.
3) 4-Imidazolone-5-propanoate <=> N-Formimino-L-glutamate. 4-Imidazolone-5-propanoate + H2O <=> N-Formimino-L-glutamate (R02288, EC 3.5.2.7). Catalysed by imidazolonepropionase: CFBP5875_18650.
4) N-Formimino-L-glutamate <=> N-Formyl-L-glutamate. N-Formimino-L-glutamate + H2O <=> N-Formyl-L-glutamate + Ammonia (R02286, EC 3.5.3.13). Catalysed by formimidoylglutamate deiminase: CFBP5875_18645.
5) N-Formyl-L-glutamate <=> L-Glutamate. N-Formyl-L-glutamate + H2O <=> Formate + L-Glutamate (R00525, EC 3.5.1.68). Catalysed by N-formylglutamate deformylase: hutG (CFBP5875_18660).

NAD biosynthesis, aspartate => quinolinate => NAD (module M00115, complete in this genome)
1) L-Aspartate <=> Iminoaspartate. L-Aspartate + Oxygen <=> Iminoaspartate + Hydrogen peroxide (R00481, EC 1.4.3.16). Catalysed by L-aspartate oxidase: CFBP5875_19995.
2) Iminoaspartate <=> Quinolinate. Quinolinate + 2 H2O + Orthophosphate <=> Iminoaspartate + Glycerone phosphate (R04292, EC 2.5.1.72). Catalysed by quinolinate synthase: nadA (CFBP5875_20000).
3) Quinolinate <=> Nicotinate D-ribonucleotide. Nicotinate D-ribonucleotide + Diphosphate + CO2 <=> Quinolinate + 5-Phospho-alpha-D-ribose 1-diphosphate (R03348, EC 2.4.2.19). Catalysed by nicotinate-nucleotide pyrophosphorylase (carboxylating): CFBP5875_19990.
4) Nicotinate D-ribonucleotide <=> Deamino-NAD+. ATP + Nicotinate D-ribonucleotide <=> Diphosphate + Deamino-NAD+ (R03005, EC 2.7.7.18). Catalysed by nicotinate-nucleotide adenylyltransferase: CFBP5875_12310.
5) Deamino-NAD+ <=> NAD+. ATP + Deamino-NAD+ + Ammonia <=> AMP + Diphosphate + NAD+ (R00189, EC 6.3.1.5). Catalysed by NAD+ synthase: CFBP5875_06875.

Coenzyme A biosynthesis, pantothenate => CoA (module M00120, complete in this genome)
1) Pantothenate <=> D-4'-Phosphopantothenate. ATP + Pantothenate <=> ADP + D-4'-Phosphopantothenate (R03018, EC 2.7.1.33). Catalysed by type I pantothenate kinase: CFBP5875_12780.
2) D-4'-Phosphopantothenate <=> (R)-4'-Phosphopantothenoyl-L-cysteine. CTP + D-4'-Phosphopantothenate + L-Cysteine <=> CMP + Diphosphate + (R)-4'-Phosphopantothenoyl-L-cysteine (R04231, EC 6.3.2.5). Catalysed by phosphopantothenoylcysteine decarboxylase / phosphopantothenate---cysteine ligase: coaBC (CFBP5875_14130).
3) (R)-4'-Phosphopantothenoyl-L-cysteine <=> Pantetheine 4'-phosphate. (R)-4'-Phosphopantothenoyl-L-cysteine <=> Pantetheine 4'-phosphate + CO2 (R03269, EC 4.1.1.36). Catalysed by phosphopantothenoylcysteine decarboxylase / phosphopantothenate---cysteine ligase: coaBC.
4) Pantetheine 4'-phosphate <=> Dephospho-CoA. ATP + Pantetheine 4'-phosphate <=> Diphosphate + Dephospho-CoA (R03035, EC 2.7.7.3). Catalysed by pantetheine-phosphate adenylyltransferase: coaD (CFBP5875_07005).
5) Dephospho-CoA <=> CoA. ATP + Dephospho-CoA <=> ADP + CoA (R00130, EC 2.7.1.24). Catalysed by dephospho-CoA kinase: CFBP5875_12610.

Biotin biosynthesis, pimeloyl-ACP/CoA => biotin (module M00123, complete in this genome)
1) Pimeloyl-[acyl-carrier protein] <=> 8-Amino-7-oxononanoate. Pimeloyl-[acyl-carrier protein] + L-Alanine <=> 8-Amino-7-oxononanoate + Acyl-carrier protein + CO2 (R10124, EC 2.3.1.47). Catalysed by 8-amino-7-oxononanoate synthase: CFBP5875_19500.
2) New starting compound: Pimeloyl-CoA <=> 8-Amino-7-oxononanoate. Pimeloyl-CoA + L-Alanine <=> 8-Amino-7-oxononanoate + CoA + CO2 (R03210, EC 2.3.1.47). Catalysed by 8-amino-7-oxononanoate synthase: CFBP5875_19500.
3) 8-Amino-7-oxononanoate <=> 7,8-Diaminononanoate. S-Adenosyl-L-methionine + 8-Amino-7-oxononanoate <=> S-Adenosyl-4-methylthio-2-oxobutanoate + 7,8-Diaminononanoate (R03231, EC 2.6.1.62). Catalysed by adenosylmethionine---8-amino-7-oxononanoate aminotransferase: CFBP5875_19510.
4) 7,8-Diaminononanoate <=> Dethiobiotin. ATP + 7,8-Diaminononanoate + CO2 <=> ADP + Orthophosphate + Dethiobiotin (R03182, EC 6.3.3.3). Catalysed by dethiobiotin synthetase: bioD (CFBP5875_19505).
5) Dethiobiotin <=> Biotin. Dethiobiotin + Sulfur donor + 2 S-Adenosyl-L-methionine + 2 e- + 2 H+ <=> Biotin + 2 L-Methionine + 2 5'-Deoxyadenosine (R01078, EC 2.8.1.6). Catalysed by biotin synthase: bioB (CFBP5875_19495).

Galactonate degradation, De Ley-Doudoroff pathway, galactonate => glycerate-3P (module M00552, complete in this genome)
1) D-Galactonate <=> 2-Dehydro-3-deoxy-D-galactonate. D-Galactonate <=> 2-Dehydro-3-deoxy-D-galactonate + H2O (R03033, EC 4.2.1.6). Catalysed by galactonate dehydratase: CFBP5875_22705.
2) 2-Dehydro-3-deoxy-D-galactonate <=> 2-Dehydro-3-deoxy-6-phospho-D-galactonate. ATP + 2-Dehydro-3-deoxy-D-galactonate <=> ADP + 2-Dehydro-3-deoxy-6-phospho-D-galactonate (R03387, EC 2.7.1.58). Catalysed by 2-dehydro-3-deoxygalactonokinase: CFBP5875_02060, CFBP5875_20680.
3) 2-Dehydro-3-deoxy-6-phospho-D-galactonate <=> D-Glyceraldehyde 3-phosphate. 2-Dehydro-3-deoxy-6-phospho-D-galactonate <=> Pyruvate + D-Glyceraldehyde 3-phosphate (R01064, EC 4.1.2.21). Catalysed by 2-dehydro-3-deoxyphosphogalactonate aldolase: CFBP5875_02055.
4) D-Glyceraldehyde 3-phosphate <=> 3-Phospho-D-glyceroyl phosphate. Reaction R01061 (gap), as in step 2 of module M00002.
5) 3-Phospho-D-glyceroyl phosphate <=> 3-Phospho-D-glycerate. Reaction R01512 (CFBP5875_17300), as in step 3 of module M00002.

Molybdenum cofactor biosynthesis, GTP => molybdenum cofactor (module M00880, complete in this genome)
1) GTP <=> (8S)-3',8-Cyclo-7,8-dihydroguanosine 5'-triphosphate. GTP + S-Adenosyl-L-methionine + Reduced acceptor <=> (8S)-3',8-Cyclo-7,8-dihydroguanosine 5'-triphosphate + 5'-Deoxyadenosine + L-Methionine + Acceptor (R09394, EC 4.1.99.22). Catalysed by GTP 3',8-cyclase: moaA (CFBP5875_07070).
2) (8S)-3',8-Cyclo-7,8-dihydroguanosine 5'-triphosphate <=> Precursor Z. (8S)-3',8-Cyclo-7,8-dihydroguanosine 5'-triphosphate + H2O <=> Precursor Z + Diphosphate (R11372, EC 4.6.1.17). Catalysed by cyclic pyranopterin monophosphate synthase: moaC (CFBP5875_07040).
3) Precursor Z <=> Molybdopterin. Precursor Z + 2 Thiocarboxy-[sulfur-carrier protein] <=> Molybdopterin + 2 Sulfur-carrier protein (R09395, EC 2.8.1.12). Catalysed by molybdopterin synthase catalytic subunit: CFBP5875_04350.
4) Molybdopterin <=> Adenylated molybdopterin. ATP + Molybdopterin <=> Diphosphate + Adenylated molybdopterin (R09726, EC 2.7.7.75). Catalysed by molybdopterin adenylyltransferase: moaB (CFBP5875_01640).
5) Adenylated molybdopterin <=> Molybdoenzyme molybdenum cofactor. Adenylated molybdopterin + Molybdate <=> Molybdoenzyme molybdenum cofactor + AMP + H2O (R09735, EC 2.10.1.1). Catalysed by molybdopterin molybdotransferase: CFBP5875_07045.

Pyrimidine degradation, uracil => 3-hydroxypropanoate (module M00939, complete in this genome)
1) Uracil <=> (Z)-3-Ureidoacrylate peracid. Uracil + Reduced FMN + Oxygen <=> (Z)-3-Ureidoacrylate peracid + FMN (R09936, EC 1.14.99.46). Catalysed by pyrimidine oxygenase: rutA (CFBP5875_10895); flavin reductase: rutF (CFBP5875_10870).
2) (Z)-3-Ureidoacrylate peracid <=> (Z)-3-Peroxyaminoacrylate. (Z)-3-Ureidoacrylate peracid + H2O <=> (Z)-3-Peroxyaminoacrylate + Carbamate (R09947, EC 3.5.1.110). Catalysed by ureidoacrylate peracid hydrolase: rutB (CFBP5875_10890).
3) (Z)-3-Peroxyaminoacrylate <=> Aminoacrylate (R09982). Catalysed by aminoacrylate peracid reductase: rutC (CFBP5875_10885).
4) Aminoacrylate <=> 3-Oxopropanoate. Aminoacrylate + H2O <=> 3-Oxopropanoate + Ammonia (R09983, EC 3.5.1.-). Catalysed by aminoacrylate hydrolase: rutD (CFBP5875_10880).
5) 3-Oxopropanoate <=> 3-Hydroxypropanoate. 3-Hydroxypropanoate + NADP+ <=> 3-Oxopropanoate + NADPH + H+ (R09289, EC 1.1.1.-). Catalysed by 3-hydroxypropanoate dehydrogenase: CFBP5875_10875.

GDP-D-Rha4N biosynthesis, Fru-6P => GDP-D-Rha4N (module M01006, complete in this genome)
1) D-Fructose 6-phosphate <=> D-Mannose 6-phosphate. D-Mannose 6-phosphate <=> D-Fructose 6-phosphate (R00772, EC 5.3.1.8). Catalysed by mannose-1-phosphate guanylyltransferase / mannose-6-phosphate isomerase: CFBP5875_21235; mannose-6-phosphate isomerase: CFBP5875_21490.
2) D-Mannose 6-phosphate <=> D-Mannose 1-phosphate (R01818, EC 5.4.2.8). Catalysed by phosphomannomutase: CFBP5875_10235.
3) D-Mannose 1-phosphate <=> GDP-mannose. GTP + D-Mannose 1-phosphate <=> Diphosphate + GDP-mannose (R00885, EC 2.7.7.13). Catalysed by mannose-1-phosphate guanylyltransferase / mannose-6-phosphate isomerase: CFBP5875_21235.
4) GDP-mannose <=> GDP-4-dehydro-6-deoxy-D-mannose. GDP-mannose <=> GDP-4-dehydro-6-deoxy-D-mannose + H2O (R00888, EC 4.2.1.47). Catalysed by GDPmannose 4,6-dehydratase: gmd (CFBP5875_22115).
5) GDP-4-dehydro-6-deoxy-D-mannose <=> GDP-4-amino-4,6-dideoxy-alpha-D-mannose. GDP-4-amino-4,6-dideoxy-alpha-D-mannose + 2-Oxoglutarate <=> GDP-4-dehydro-6-deoxy-D-mannose + L-Glutamate (R10460, EC 2.6.1.102). Catalysed by perosamine synthetase: CFBP5875_22110.

Adenine ribonucleotide biosynthesis, IMP => ADP,ATP (module M00049, complete in this genome)
1) IMP <=> N6-(1,2-Dicarboxyethyl)-AMP. GTP + IMP + L-Aspartate <=> GDP + Orthophosphate + N6-(1,2-Dicarboxyethyl)-AMP (R01135, EC 6.3.4.4). Catalysed by adenylosuccinate synthase: CFBP5875_10605.
2) N6-(1,2-Dicarboxyethyl)-AMP <=> AMP. N6-(1,2-Dicarboxyethyl)-AMP <=> Fumarate + AMP (R01083, EC 4.3.2.2). Catalysed by adenylosuccinate lyase: CFBP5875_07815.
3) AMP <=> ADP. ATP + AMP <=> 2 ADP (R00127, EC 2.7.4.3). Catalysed by adenylate kinase: CFBP5875_08185.
4) ADP <=> ATP. ATP + NDP <=> ADP + Nucleoside triphosphate (R00331, EC 2.7.4.6). Catalysed by nucleoside-diphosphate kinase: CFBP5875_04330.

Entner-Doudoroff pathway, glucose-6P => glyceraldehyde-3P + pyruvate (module M00008, complete in this genome)
1) beta-D-Glucose 6-phosphate <=> D-Glucono-1,5-lactone 6-phosphate. Reaction R02736 (zwf), as in step 1 of module M00004.
2) D-Glucono-1,5-lactone 6-phosphate <=> 6-Phospho-D-gluconate. Reaction R02035 (pgl), as in step 2 of module M00004.
3) 6-Phospho-D-gluconate <=> 2-Dehydro-3-deoxy-6-phospho-D-gluconate. 6-Phospho-D-gluconate <=> 2-Dehydro-3-deoxy-6-phospho-D-gluconate + H2O (R02036, EC 4.2.1.12). Catalysed by phosphogluconate dehydratase: edd (CFBP5875_01205).
4) 2-Dehydro-3-deoxy-6-phospho-D-gluconate <=> D-Glyceraldehyde 3-phosphate + Pyruvate (R05605, EC 4.1.2.14). Catalysed by 2-dehydro-3-deoxyphosphogluconate aldolase / (4S)-4-hydroxy-2-oxoglutarate aldolase: CFBP5875_15180.

Glycine cleavage system (module M00621, complete in this genome)
1) Glycine + Lipoylprotein <=> [Protein]-S8-aminomethyldihydrolipoyllysine + CO2 (R03425, EC 1.4.4.2). Catalysed by glycine cleavage system P protein (glycine dehydrogenase): gcvP (CFBP5875_06285).
2) [Protein]-S8-aminomethyldihydrolipoyllysine + Tetrahydrofolate <=> Dihydrolipoylprotein + 5,10-Methylenetetrahydrofolate + Ammonia (R04125, EC 2.1.2.10). Catalysed by glycine cleavage system T protein (aminomethyltransferase): gcvT (CFBP5875_06275).
3) Dihydrolipoylprotein <=> Lipoylprotein. Dihydrolipoylprotein + NAD+ <=> Lipoylprotein + NADH + H+ (R03815, EC 1.8.1.4). Catalysed by dihydrolipoyl dehydrogenase: lpdA, CFBP5875_11575.
4) From the substrate of step 2: Glycine + Tetrahydrofolate <=> Ammonia + 5,10-Methylenetetrahydrofolate. Glycine + Tetrahydrofolate + NAD+ <=> 5,10-Methylenetetrahydrofolate + Ammonia + CO2 + NADH + H+ (R01221, EC 1.4.1.27). Catalysed by glycine cleavage system P protein (glycine dehydrogenase): gcvP; dihydrolipoyl dehydrogenase: lpdA, CFBP5875_11575; glycine cleavage system T protein (aminomethyltransferase): gcvT; glycine cleavage system H protein: gcvH (CFBP5875_06280).

Leucine biosynthesis, 2-oxoisovalerate => 2-oxoisocaproate (module M00432, complete in this genome)
1) 3-Methyl-2-oxobutanoic acid + Acetyl-CoA <=> alpha-Isopropylmalate. alpha-Isopropylmalate + CoA <=> Acetyl-CoA + 3-Methyl-2-oxobutanoic acid + H2O (R01213, EC 2.3.3.13). Catalysed by 2-isopropylmalate synthase: leuA (CFBP5875_09720), leuA (CFBP5875_17870).
2) alpha-Isopropylmalate => (2R,3S)-3-Isopropylmalate. alpha-Isopropylmalate <=> 2-Isopropylmaleate + H2O (R03968, EC 4.2.1.33). Catalysed by 3-isopropylmalate/(R)-2-methylmalate dehydratase large subunit: leuC (CFBP5875_11970); 3-isopropylmalate/(R)-2-methylmalate dehydratase small subunit: leuD (CFBP5875_12370). Then: (2R,3S)-3-Isopropylmalate <=> 2-Isopropylmaleate + H2O (R04001, EC 4.2.1.33). Catalysed by 3-isopropylmalate/(R)-2-methylmalate dehydratase large subunit: leuC; 3-isopropylmalate/(R)-2-methylmalate dehydratase small subunit: leuD.
3) (2R,3S)-3-Isopropylmalate <=> 4-Methyl-2-oxopentanoate. (2R,3S)-3-Isopropylmalate + NAD+ <=> (2S)-2-Isopropyl-3-oxosuccinate + NADH + H+ (R04426, EC 1.1.1.85). Catalysed by 3-isopropylmalate dehydrogenase: leuB (CFBP5875_12375). Then: 4-Methyl-2-oxopentanoate + CO2 <=> (2S)-2-Isopropyl-3-oxosuccinate (R01652). Non-enzymatic.

Fatty acid biosynthesis, initiation (module M00082, complete in this genome)
1) Acetyl-CoA <=> Malonyl-CoA. ATP + Acetyl-CoA + HCO3- <=> ADP + Orthophosphate + Malonyl-CoA (R00742, EC 6.4.1.2). Catalysed by acetyl-CoA carboxylase, biotin carboxylase subunit: accC (CFBP5875_05540); acetyl-CoA carboxylase carboxyl transferase subunit alpha: CFBP5875_17030; acetyl-CoA carboxylase carboxyl transferase subunit beta: CFBP5875_12690; acetyl-CoA carboxylase biotin carboxyl carrier protein: CFBP5875_05545; acetyl-CoA/propionyl-CoA/long-chain acyl-CoA carboxylase, biotin carboxylase, biotin carboxyl carrier protein: CFBP5875_18750.
2) Malonyl-CoA <=> Malonyl-[acyl-carrier protein]. Malonyl-CoA + Acyl-carrier protein <=> CoA + Malonyl-[acyl-carrier protein] (R01626, EC 2.3.1.39). Catalysed by [acyl-carrier-protein] S-malonyltransferase: fabD (CFBP5875_04200).
3) From the substrate of step 1: Acetyl-CoA <=> Acetyl-[acyl-carrier protein]. Reaction R01624. No gene is listed for this step.
4) Acetyl-[acyl-carrier protein] + Malonyl-[acyl-carrier protein] <=> Acetoacetyl-[acp]. Reaction R04355 (fabB, fabF, CFBP5875_06595, CFBP5875_06600), as in step 1 of module M00083.
Alternative to steps 3-4: Acetyl-CoA + Malonyl-[acyl-carrier protein] <=> Acetoacetyl-[acp]. Acetyl-CoA + Malonyl-[acyl-carrier protein] <=> Acetoacetyl-[acp] + CoA + CO2 (R10707, EC 2.3.1.180). Catalysed by 3-oxoacyl-[acyl-carrier-protein] synthase III: CFBP5875_04865, CFBP5875_19515.

Glycogen biosynthesis, glucose-1P => glycogen/starch (module M00854, complete in this genome)
1) D-Glucose 1-phosphate <=> UDP-glucose. UTP + D-Glucose 1-phosphate <=> Diphosphate + UDP-glucose (R00289, EC 2.7.7.9). Catalysed by UTP--glucose-1-phosphate uridylyltransferase: galU (CFBP5875_17495), CFBP5875_19755.
2) UDP-glucose <=> Amylose. Reaction R00292. No gene is listed for this step.
3) From the substrate of step 1: D-Glucose 1-phosphate <=> ADP-glucose. ATP + D-Glucose 1-phosphate <=> Diphosphate + ADP-glucose (R00948, EC 2.7.7.27). Catalysed by glucose-1-phosphate adenylyltransferase: glgC (CFBP5875_19885).
4) ADP-glucose <=> Amylose. ADP-glucose + Amylose <=> ADP + Amylose (R02421, EC 2.4.1.21). Catalysed by starch synthase: glgA (CFBP5875_19880), glgA (CFBP5875_22900).
5) Amylose <=> Starch (R02110, EC 2.4.1.18). Catalysed by 1,4-alpha-glucan branching enzyme: glgB (CFBP5875_19890).

Lipoic acid biosynthesis, plants and bacteria, octanoyl-ACP => dihydrolipoyl-E2/H (module M00881, complete in this genome)
1) Octanoyl-[acp] <=> [Lipoyl-carrier protein E2]-N6-octanoyl-L-lysine. Octanoyl-[acp] + Lipoyl-carrier protein E2 <=> [Lipoyl-carrier protein E2]-N6-octanoyl-L-lysine + Acyl-carrier protein (R12427, EC 2.3.1.181). Catalysed by lipoyl(octanoyl) transferase: lipB (CFBP5875_06430).
2) [Lipoyl-carrier protein E2]-N6-octanoyl-L-lysine <=> Enzyme N6-(dihydrolipoyl)lysine. [Lipoyl-carrier protein E2]-N6-octanoyl-L-lysine + [Fe-S] cluster scaffold protein carrying a [4Fe-4S]2+ cluster + 2 S-Adenosyl-L-methionine + 2 Reduced [2Fe-2S] ferredoxin + 8 H+ <=> Enzyme N6-(dihydrolipoyl)lysine + [Fe-S] cluster scaffold protein + 2 Hydrogen sulfide + 4 Fe2+ + 2 L-Methionine + 2 5'-Deoxyadenosine + 2 Oxidized [2Fe-2S] ferredoxin (R12423, EC 2.8.1.8). Catalysed by lipoyl synthase: lipA (CFBP5875_05900).
3) From the substrate of step 1: Octanoyl-[acp] <=> [Glycine cleavage system H]-N6-octanoyl-L-lysine. Octanoyl-[acp] + Glycine cleavage system H <=> [Glycine cleavage system H]-N6-octanoyl-L-lysine + Acyl-carrier protein (R12428, EC 2.3.1.181). Catalysed by lipoyl(octanoyl) transferase: lipB.
4) [Glycine cleavage system H]-N6-octanoyl-L-lysine <=> Dihydrolipoylprotein. [Glycine cleavage system H]-N6-octanoyl-L-lysine + [Fe-S] cluster scaffold protein carrying a [4Fe-4S]2+ cluster + 2 S-Adenosyl-L-methionine + 2 Reduced [2Fe-2S] ferredoxin + 8 H+ <=> Dihydrolipoylprotein + [Fe-S] cluster scaffold protein + 2 Hydrogen sulfide + 4 Fe2+ + 2 L-Methionine + 2 5'-Deoxyadenosine + 2 Oxidized [2Fe-2S] ferredoxin (R12424, EC 2.8.1.8). Catalysed by lipoyl synthase: lipA.
